Mergem of draft translated to metanetx (mergem v1.1.0) (natJimenez/eukaryo_methods): D-myo-inositol (1,4,5)-trisphosphate degradation
Organism: an organism or community that the file does not name
3 reactions and 17 genes.
The model file names no subsystems; reactions are grouped by the subsystem or pathway that their identifiers have in BiGG, VMH, KEGG or MetaCyc, so a group may be only a fragment of its pathway.

- H2O + D-myo-inositol (1,4,5)-trisphosphate => D-myo-inositol (1,4)-bisphosphate + phosphate in the cytosol. Ins(1,4,5)P3 5-phosphatase, encoded by gp_EGW__ZERO____THREE____SIX____ZERO____FIVE______FOUR____SIX______ONE__ or gp_EGW__ZERO____SEVEN____SEVEN____FIVE____TWO______FOUR____SIX______ONE__ or gp_EGW__ZERO____ONE____FOUR____SEVEN____ZERO______FOUR____SIX______ONE__ or gp_EGV__NINE____ONE____EIGHT____TWO____ONE______FOUR____SIX______ONE__ or gp_EGW__ONE____FOUR____ZERO____EIGHT____NINE______FOUR____SIX______ONE__ or gp_EGW__ONE____THREE____THREE____NINE____THREE______FOUR____SIX______ONE__ or gp_EGW__ZERO____ZERO____FIVE____THREE____FOUR______FOUR____SIX______ONE__ or gp_EGW__ZERO____SEVEN____ONE____ONE____SEVEN______FOUR____SIX______ONE__ or gp_EGV__NINE____ONE____EIGHT____TWO____TWO______FOUR____SIX______ONE__ or gp_EGW__ONE____TWO____SEVEN____SEVEN____SIX______FOUR____SIX______ONE__ or gp_EGV__NINE____SIX____SEVEN____TWO____EIGHT______FOUR____SIX______ONE__.
- D-myo-inositol (1,4)-bisphosphate + H2O => phosphate + 1D-myo-inositol 4-monophosphate in the cytosol. inositol-1,4-bisphosphate 1-phosphatase, encoded by gp_EGW__ONE____THREE____NINE____ONE____NINE______FOUR____SIX______ONE__ or gp_EGV__NINE____FIVE____EIGHT____ONE____SEVEN______FOUR____SIX______ONE__ or gp_EGV__NINE____TWO____FIVE____FOUR____ZERO______FOUR____SIX______ONE__.
- 1D-myo-inositol 4-monophosphate + H2O => myo-inositol + phosphate in the cytosol. myo-inositol-4-phosphate monophosphatase, encoded by gp_EGW__ZERO____ZERO____SEVEN____ONE____SIX______FOUR____SIX______ONE__ or gp_EGV__NINE____FIVE____EIGHT____ONE____SEVEN______FOUR____SIX______ONE__ or gp_EGV__NINE____EIGHT____TWO____THREE____FIVE______FOUR____SIX______ONE__ or gp_EGV__NINE____TWO____ZERO____SIX____NINE______FOUR____SIX______ONE__.